One subsystem of Lactobacillus delbrueckii subsp. delbrueckii strain KACC 13439 (Tjmoutinho/Lactobacillus), a genome-scale metabolic model of Lactobacillus delbrueckii subsp. delbrueckii: 11 reactions and 11 genes.
The model file names no subsystems; reactions are grouped by the subsystem or pathway that their identifiers have in BiGG, VMH, KEGG or MetaCyc, so a group may be only a fragment of its pathway.

reaction | equation | compartment | EC | gene rule | PMID
ATP:D-ribose 5-phosphotransferase | ATP + D-Ribose ⇌ ADP + H+ + ribose-5-phosphate | cytosol | 2.7.1.15 | 83684_._4_._peg_._473 | -
ATP:D-ribose-5-phosphate diphosphotransferase | ATP + ribose-5-phosphate ⇌ AMP + H+ + PRPP | cytosol | 2.7.6.1 | 83684_._4_._peg_._154 or 83684_._4_._peg_._306 | -
D-Ribose 1,5-phosphomutase | Ribose 1-phosphate ⇌ ribose-5-phosphate | cytosol | 5.4.2.2, 5.4.2.7 | 83684_._4_._peg_._171 | -
ATP:(R)-glycerate 2-phosphotransferase | ATP + Glycerate ⇌ ADP + H+ + 2-Phospho-D-glycerate | cytosol | 2.7.1.-, 2.7.1.165, 2.7.1.31 | 83684_._4_._peg_._36 | -
Deoxyribokinase | ADP + H+ + deoxyribose-5-phosphate ⇌ ATP + Thyminose | cytosol | 2.7.1.15 | 83684_._4_._peg_._473 | -
beta-D-Glucose-6-phosphate:NADP+ 1-oxoreductase | NADP + beta-D-Glucose 6-phosphate ⇌ NADPH + H+ + 6-phospho-D-glucono-1-5-lactone | cytosol | 1.1.1.49 | 83684_._4_._peg_._1427 | -
6-Phospho-D-glucono-1,5-lactone lactonohydrolase | H2O + 6-phospho-D-glucono-1-5-lactone → H+ + 6-Phospho-D-gluconate | cytosol | 3.1.1.31 | 83684_._4_._peg_._531 | -
6-Phospho-D-gluconate:NADP+ 2-oxidoreductase (decarboxylating) | NADP + 6-Phospho-D-gluconate → NADPH + CO2 + D-Ribulose5-phosphate | cytosol | 1.1.1.351, 1.1.1.44 | 83684_._4_._peg_._1927 | -
D-Ribulose-5-phosphate 3-epimerase | D-Ribulose5-phosphate ⇌ D-Xylulose5-phosphate | cytosol | 5.1.3.1 | 83684_._4_._peg_._474 or 83684_._4_._peg_._1706 | -
D-Xylulose 5-phosphate D-glyceraldehyde-3-phosphate-lyase (adding phosphate; acetyl-phosphate-forming) | Phosphate + D-Xylulose5-phosphate → H2O + Glyceraldehyde3-phosphate + Acetylphosphate | cytosol | 4.1.2.22, 4.1.2.9 | 83684_._4_._peg_._478 | -
D-ribose-5-phosphate aldose-ketose-isomerase | D-Ribulose5-phosphate → ribose-5-phosphate | cytosol | 5.3.1.6 | - | -

Subsystem: Pentose phosphate pathway